# Taurine and hypotaurine metabolism - Pseudomonas aeruginosa PAO1-VE13
KEGG pathway paev00430
Organism: Pseudomonas aeruginosa PAO1-VE13 (Prokaryotes > Bacteria > other Gammaproteobacteria > Pseudomonas)
The steps and any description are KEGG's general ones. This genome's genes are matched to them by orthology.
Class: Metabolism > Metabolism of other amino acids

## Phosphate acetyltransferase-acetate kinase pathway, acetyl-CoA => acetate (module M00579, complete in this genome)
1. Acetyl-CoA <=> Acetyl phosphate. Acetyl-CoA + Orthophosphate <=> CoA + Acetyl phosphate (R00230, EC 2.3.1.8). Catalysed by phosphate acetyltransferase: pta (N297_862).
2. Acetyl phosphate <=> Acetate. ATP + Acetate <=> ADP + Acetyl phosphate (R00315, EC 2.7.2.1). Catalysed by acetate kinase: ackA (N297_863).

## Further reactions
- L-Glutamate => 2-Oxoglutarate. L-Glutamate + NAD+ + H2O <=> 2-Oxoglutarate + Ammonia + NADH + H+ (R00243, EC 1.4.1.2). Catalysed by glutamate dehydrogenase: gdhB (N297_3174).
- Taurine => 5-L-Glutamyl-taurine. (5-L-Glutamyl)-peptide + Taurine <=> Peptide + 5-L-Glutamyl-taurine (R01687, EC 2.3.2.2). Catalysed by gamma-glutamyltranspeptidase / glutathione hydrolase: ggt (N297_1378), N297_169, ggt (N297_370).
- Taurine => Aminoacetaldehyde + Sulfite. Taurine + 2-Oxoglutarate + Oxygen <=> Sulfite + Aminoacetaldehyde + Succinate + CO2 (R05320, EC 1.14.11.17). Catalysed by taurine dioxygenase: tauD (N297_4064).

## Modules complete in this genome
- Phosphate acetyltransferase-acetate kinase pathway, acetyl-CoA => acetate (M00579)
